Cardiolipin Biosynthesis CL(8:0/i-12:0/13:0/a-17:0) (PW379636)

Organism: Homo sapiens
Category: Metabolic

Summary
Cardiolipin (CL) is an important component of the inner mitochondrial membrane where it constitutes about 20% of the total lipid composition. It is essential for the optimal function of numerous enzymes that are involved in mitochondrial energy metabolism (Wikipedia). Cardiolipin biosynthesis occurs mainly in the mitochondria, but there also exists an alternative synthesis route for CDP-diacylglycerol that takes place in the endoplasmic reticulum. This second route may supplement this pathway. All membrane-localized enzymes are coloured dark green in the image. First, dihydroxyacetone phosphate (or glycerone phosphate) from glycolysis is used by the cytosolic enzyme glycerol-3-phosphate dehydrogenase [NAD(+)] to synthesize sn-glycerol 3-phosphate. Second, the mitochondrial outer membrane enzyme glycerol-3-phosphate acyltransferase esterifies an acyl-group to the sn-1 position of sn-glycerol 3-phosphate to form 1-acyl-sn-glycerol 3-phosphate (lysophosphatidic acid or LPA). Third, the enzyme 1-acyl-sn-glycerol-3-phosphate acyltransferase converts LPA into phosphatidic acid (PA or 1,2-diacyl-sn-glycerol 3-phosphate) by esterifying an acyl-group to the sn-2 position of the glycerol backbone. PA is then transferred to the inner mitochondrial membrane to continue cardiolipin synthesis. Fourth, magnesium-dependent phosphatidate cytidylyltransferase catalyzes the conversion of PA into CDP-diacylglycerol. Fifth, CDP-diacylglycerol--glycerol-3-phosphate 3-phosphatidyltransferase synthesizes phosphatidylglycerophosphate (PGP). Sixth, phosphatidylglycerophosphatase and protein-tyrosine phosphatase dephosphorylates PGP to form phosphatidylglycerol (PG). Last, cardiolipin synthase catalyzes the synthesis of cardiolipin by transferring a phosphatidyl group from a second CDP-diacylglycerol to PG. It requires a divalent metal cation cofactor.

Proteins
Glycerol-3-phosphate dehydrogenase [NAD(+)], cytoplasmic (GPD1, P21695); 1-Acyl-sn-glycerol-3-phosphate acyltransferase epsilon (AGPAT5, Q9NUQ2); Phosphatidate cytidylyltransferase 2 (CDS2, O95674); CDP-diacylglycerol--glycerol-3-phosphate 3-phosphatidyltransferase, mitochondrial (PGS1, Q32NB8); Phosphatidylglycerophosphatase and protein-tyrosine phosphatase 1 (PTPMT1, Q8WUK0); Cardiolipin synthase (CRLS1, Q9UJA2); Glycerol-3-phosphate acyltransferase

Genes in the diagram
GPAM

Metabolites
Coenzyme A; Cytidine monophosphate; Cytidine triphosphate; Dihydroxyacetone phosphate; Glycerol 3-phosphate; Hydrogen Ion; Isododecanoyl-CoA; LysoPA(8:0/0:0); NAD; NADH; Octanoyl-CoA; PA(8:0/i-12:0); PG(16:0/16:0); Phosphate; Pyrophosphate; Water

Reactions among these elements
1. Dihydroxyacetone phosphate + NADH => Glycerol 3-phosphate + NAD; enzyme: Glycerol-3-phosphate dehydrogenase [NAD(+)], cytoplasmic (GPD1)
2. Octanoyl-CoA + Glycerol 3-phosphate => Coenzyme A + LysoPA(8:0/0:0); enzyme: Glycerol-3-phosphate acyltransferase (GPAM)
3. LysoPA(8:0/0:0) + Isododecanoyl-CoA => Coenzyme A + PA(8:0/i-12:0); enzyme: 1-Acyl-sn-glycerol-3-phosphate acyltransferase epsilon

References
PMID 16678169, PMID 21173190, PMID 22409430, PMID 16460752